C5-branched dibasic acid metabolism in Saccharomyces cerevisiae S288C
Subsystem of The Consensus Genome-Scale Metabolic Model of Yeast (hongzhonglu/digital_cell_course), a genome-scale metabolic model of Saccharomyces cerevisiae S288C. It holds 5 reactions and 4 genes.

1. itaconate-CoA ligase (ADP-forming) (r_0668), EC 6.2.1.5
   ATP + CoA + itaconate ⇌ ADP + itaconyl-CoA + phosphate  (mitochondrion)
   Genes: LSC2 and LSC1
   Evidence: PMID 9874242

2. spontaneous cis-aconitate(3-) to trans-aconitate (r_1008)
   cis-aconitate ⇌ trans-aconitate  (mitochondrion)
   Evidence: PMID 11329290

3. spontaneous cis-aconitate(3-) to trans-aconitate (r_1009)
   cis-aconitate ⇌ trans-aconitate  (cytoplasm)
   Evidence: PMID 11329290

4. trans-aconitate 3-methyltransferase (r_1046), EC 2.1.1.145
   S-adenosyl-L-methionine + trans-aconitate → (2E)-3-(methoxycarbonyl)pent-2-enedioic acid + S-adenosyl-L-homocysteine  (cytoplasm)
   Genes: TMT1
   Evidence: PMID 15147181

5. 4-hydroxy-4-methyl-2-oxoglutarate pyruvate-lyase (pyruvate-forming) (r_4184), EC 4.1.3.17, 4.1.1.3
   4-hydroxy-4-methyl-2-oxoglutarate ⇌ 2 pyruvate  (cytoplasm)
   Genes: YER010C
   Note: added after new annotation (PR #142)

Genes: LSC2, LSC1, TMT1, YER010C